One subsystem of SRR9206022.asm1 (Gibbons-Lab/2021_microbiome_course_data), a genome-scale metabolic model of an organism or community that the file does not name: 6 reactions and 4 genes.
The model file names no subsystems; reactions are grouped by the subsystem or pathway that their identifiers have in BiGG, VMH, KEGG or MetaCyc, so a group may be only a fragment of its pathway.

- 4-aminobenzoate-glutamate + H2O + H+ ⇌ 4-Aminobenzoate + D-Glutamate in the cytosol. DACL, no gene assigned.
- 2 Amino 4 hydroxy 6 hydroxymethyl 7 8 dihydropteridine + 4-Aminobenzoate → Dihydropteroate + H2O in the cytosol. Dihydropteroate synthase, encoded by k141_815_29.
- Folate + H+ + NADH → 7,8-Dihydrofolate + NAD+ in the cytosol. Dihydrofolate:NAD+ oxidoreductase (EC 1.5.1.3), encoded by k141_638_17.
- Dihydroneopterin → 2 Amino 4 hydroxy 6 hydroxymethyl 7 8 dihydropteridine + Glycolaldehyde in the cytosol. Dihydroneopterin aldolase, encoded by k141_29_4 or k141_398_198.
- Folate + 2 H+ + 2 NADH → 2 NAD+ + 5,6,7,8-Tetrahydrofolate in the cytosol. 5,6,7,8-Tetrahydrofolate:NAD+ oxidoreductase (EC 1.5.1.3), encoded by k141_638_17.
- Folate + 2 H+ + 2 NADPH → 2 NADP+ + 5,6,7,8-Tetrahydrofolate in the cytosol. 5,6,7,8-Tetrahydrofolate:NADP+ oxidoreductase (EC 1.5.1.3), encoded by k141_638_17.

Subsystem: Folate biosynthesis